A KEGG organism pathway
Organism: Mycovorax composti (Prokaryotes > Bacteria > Bacteroidota > Mycovorax)
Genes are placed on KEGG's reference pathway by orthology. The organism may not use every step.
Only part of this genome's gene assignments is listed here.

Reactions
* epsilon-Caprolactone => 6-Hydroxyhexanoic acid. epsilon-Caprolactone + H2O <=> 6-Hydroxyhexanoic acid (R03751, EC 3.1.1.17). Catalysed by gluconolactonase: gnl (PIECOFPK_01092).

The pathway described above: Degradation of aromatic compounds - Mycovorax composti
KEGG pathway cbam01220
Class: Pathway map
